Model Exported from COBRA Toolbox (emilpaulitz/PCM): MetaCyc:L-methionine biosynthesis II
Organism: Arabidopsis thaliana
3 reactions and 5 genes.

- Homocysteine + 5-Methyltetrahydropteroyltri-L-glutamate => L-Methionine + Tetrahydropteroyltri-L-glutamate in the chloroplast. 5-Methyltetrahydropteroyltri-L-glutamate:L-homocysteine S-methyltransferase (EC 2.1.1.14), encoded by LOC117916496 or lcl_NC_048436.1_prot_XP_034688454.1_690 or lcl_NC_048438.1_prot_XP_034693697.1_185 or lcl_NC_048438.1_prot_XP_034693698.1_186. Rhea 21196, 21197; KEGG R04405; MetaNetX MNXR145603.
- Dehydroalanine => 2-Iminopropanoate in the chloroplast. R11100 (EC 4.1.99.1, 4.1.99.2, 4.3.1.17, 4.3.3.8), encoded by P25306. Rhea 40667, 40668; KEGG R11100; MetaNetX MNXR114400. Evidence and GPR from Uniprot or BRENDA
- H2O, water + 2-Iminopropanoate => Ammonia + Pyruvate in the chloroplast. 2-iminopropanoate aminohydrolase (EC 3.5.99.10, 4.1.99.1, 4.1.99.2, 4.3.1.17), encoded by P25306. Rhea 40671, 40672; KEGG R11099; MetaNetX MNXR114399. Evidence and GPR from Uniprot or BRENDA